metaCycRxns (SysBioChalmers/RAVEN): leucopelargonidin and leucocyanidin biosynthesis
Organism: an organism or community that the file does not name
4 reactions.

- Aromadendrin + NADPH + H+ -> cis-3,4-Leucopelargonidin + NADP. cis-3,4-leucopelargonidin:NADP+ 4-oxidoreductase (EC 1.1.1.219), no gene assigned.
- 2-Oxoglutarate + Eriodictyol + O2 -> CO2 + Taxifolin + Succinate. flavanone,2-oxoglutarate:oxygen oxidoreductase (3-hydroxylating) (EC 1.14.11.9), no gene assigned.
- Taxifolin + NADPH + 2 H+ -> Resivit + NADP. leucocyanidin:NADP+ 4-oxidoreductase (EC 1.1.1.219), no gene assigned.
- Aromadendrin + O2 + Red-NADPH-Hemoprotein-Reductases -> Taxifolin + Flavin + H+ + H2O. flavonoid,NADPH:oxygen oxidoreductase (3'-hydroxylating) (EC 1.14.14.82), no gene assigned.